Sulfur metabolism in Helicobacter pylori NQ4053
Subsystem of AGORA2 Helicobacter pylori NQ4053, a genome-scale metabolic model of Helicobacter pylori NQ4053, version 2.01. It holds 5 reactions and 7 genes.
Reactions are grouped by the subsystem they have in other AGORA2 strains.

1. S-Alkyl-L-cysteine S-oxide alkyl-sulfenate-lyase (ACOASL)
   S-Alkyl-L-cysteine S-oxide <=> 2-aminoacrylic acid + Alkyl sulfenate  (cytoplasm)
   Genes: WP_000551106.1

2. thiol-containing-reductant:hydroperoxide oxidoreductase (H2O2OR)
   2 Aryl thiol + Hydroperoxide <=> H2O + alcohol + Oxidized thiol-containing reductant (R-S-S-R)  (cytoplasm)
   Genes: WP_000412935.1

3. 2-mercaptoethanesulfonate,acetoacetate:NADP+ oxidoreductase (MESAAOR)
   Acetoacetate + Coenzyme M + NADP+ <=> CO2 + NADPH + 2-(2-Oxopropylthio)ethanesulfonate  (cytoplasm)
   Genes: WP_000564430.1

4. Thioredoxin reductase (EC 1.8.1.9) (TRDRr)
   H+ + NADPH + Oxidized thioredoxin <=> NADP+ + Reduced thioredoxin  (cytoplasm)
   Genes: AYS37_RS03695
   MetaNetX MNXR84310

5. Thiosulfate thiol sulfurtransferase (TSULST)
   2 Reduced glutathione + thiosulfate(2-) <=> Oxidized glutathione + Hydrogen sulfide + Sulfite  (cytoplasm)
   Genes: AYS37_RS01435 or AYS37_RS05260 or WP_001147590.1
   MetaNetX MNXR84885

Genes: WP_000551106.1, WP_000412935.1, WP_000564430.1, AYS37_RS03695, AYS37_RS01435, AYS37_RS05260, WP_001147590.1